iML1515_TRBA (SchubertP/DeleteriousGenes): Threonine and Lysine Metabolism
Organism: Escherichia coli str. K-12 substr. MG1655
46 reactions and 26 genes.
The model file names no subsystems; reactions are grouped by the subsystem or pathway that their identifiers have in BiGG, VMH, KEGG or MetaCyc, so a group may be only a fragment of its pathway.

- H2O [periplasm] + L-Threonine O-3-phosphate [periplasm] → Phosphate [periplasm] + L-Threonine [periplasm] + flux forward coupling for R_PTHRpp [cytosol] + fwd efficiency PTHRpp_iso1_enzyme [cytosol]. Phospho-L-threonine phosphatase (periplasmic) (iso1), encoded by phoA [b0383].
- H2O [periplasm] + L-Threonine O-3-phosphate [periplasm] → Phosphate [periplasm] + L-Threonine [periplasm] + flux forward coupling for R_PTHRpp [cytosol] + fwd efficiency PTHRpp_iso2_enzyme [cytosol]. Phospho-L-threonine phosphatase (periplasmic) (iso2), encoded by aphA [b4055].
- L-Lysine → (3S)-3,6-Diaminohexanoate + flux forward coupling for R_LYSAM + fwd efficiency LYSAM_enzyme in the cytosol. Lysine 2,3-aminomutase (EC 5.4.3.2), encoded by epmB [b4146].
- (3S)-3,6-Diaminohexanoate → L-Lysine + flux reverse coupling for R_LYSAM + rev efficiency LYSAM_enzyme in the cytosol. Lysine 2,3-aminomutase (rev) (EC 5.4.3.2), encoded by epmB [b4146].
- H+ + L-Lysine → 1,5-Diaminopentane + CO2 + flux forward coupling for R_LYSDC + fwd efficiency LYSDC_iso1_enzyme in the cytosol. Lysine decarboxylase (iso1) (EC 4.1.1.18), encoded by ldcC [b0186].
- H+ + L-Lysine → 1,5-Diaminopentane + CO2 + flux forward coupling for R_LYSDC + fwd efficiency LYSDC_iso2_enzyme in the cytosol. Lysine decarboxylase (iso2) (EC 4.1.1.18), encoded by cadA [b4131].
- H2O + N-Succinyl-LL-2,6-diaminoheptanedioate → LL-2,6-Diaminoheptanedioate + Succinate + flux forward coupling for R_SDPDS + fwd efficiency SDPDS_enzyme in the cytosol. Succinyl-diaminopimelate desuccinylase (EC 3.5.1.18), encoded by dapE [b2472].
- LL-2,6-Diaminoheptanedioate → Meso-2,6-Diaminoheptanedioate + flux forward coupling for R_DAPE + fwd efficiency DAPE_enzyme in the cytosol. Diaminopimelate epimerase (EC 5.1.1.7), encoded by dapF [b3809].
- Meso-2,6-Diaminoheptanedioate + H+ → CO2 + L-Lysine + flux forward coupling for R_DAPDC + fwd efficiency DAPDC_enzyme in the cytosol. Diaminopimelate decarboxylase (EC 4.1.1.20), encoded by lysA [b2838].
- Meso-2,6-Diaminoheptanedioate → LL-2,6-Diaminoheptanedioate + flux reverse coupling for R_DAPE + rev efficiency DAPE_enzyme in the cytosol. Diaminopimelate epimerase (rev) (EC 5.1.1.7), encoded by dapF [b3809].
- L-2-Amino-3-oxobutanoate + H+ → Aminoacetone + CO2 + flux forward coupling for R_AOBUTDs in the cytosol. L-2-amino-3-oxobutanoate decarboxylation (spontaneous) (EC 1.1.1.381), no gene assigned.
- Aminoacetone + H+ + NADH → 1-Aminopropan-2-ol + NAD+ + flux forward coupling for R_APPLDHr + fwd efficiency APPLDHr_enzyme in the cytosol. Aminopropanol dehydrogenase reversible (EC 1.1.1.75, 2.3.1.37), encoded by gldA [b3945].
- 1-Aminopropan-2-ol + NAD+ → Aminoacetone + H+ + NADH + flux reverse coupling for R_APPLDHr + rev efficiency APPLDHr_enzyme in the cytosol. Aminopropanol dehydrogenase reversible (rev) (EC 1.1.1.75, 2.3.1.37), encoded by gldA [b3945].
- 2,3-Dihydrodipicolinate + H+ + NADPH → NADP+ + 2,3,4,5-Tetrahydrodipicolinate + flux forward coupling for R_DHDPRy + fwd efficiency DHDPRy_enzyme in the cytosol. Dihydrodipicolinate reductase (NADPH) (EC 1.3.1.26), encoded by dapB [b0031].
- H2O + Succinyl-CoA + 2,3,4,5-Tetrahydrodipicolinate → CoA + N-Succinyl-2-L-amino-6-oxoheptanedioate + flux forward coupling for R_THDPS + fwd efficiency THDPS_enzyme in the cytosol. Tetrahydrodipicolinate succinylase (EC 2.3.1.117), encoded by dapD [b0166].
- L-Glutamate + N-Succinyl-2-L-amino-6-oxoheptanedioate → 2-Oxoglutarate + N-Succinyl-LL-2,6-diaminoheptanedioate + flux reverse coupling for R_SDPTA + rev efficiency SDPTA_iso1_enzyme in the cytosol. Succinyldiaminopimelate transaminase (rev) (iso1) (EC 2.6.1.17), encoded by serC [b0907].
- 2-Oxoglutarate + N-Succinyl-LL-2,6-diaminoheptanedioate → L-Glutamate + N-Succinyl-2-L-amino-6-oxoheptanedioate + flux forward coupling for R_SDPTA + fwd efficiency SDPTA_iso1_enzyme in the cytosol. Succinyldiaminopimelate transaminase (iso1) (EC 2.6.1.17), encoded by serC [b0907].
- L-Glutamate + N-Succinyl-2-L-amino-6-oxoheptanedioate → 2-Oxoglutarate + N-Succinyl-LL-2,6-diaminoheptanedioate + flux reverse coupling for R_SDPTA + rev efficiency SDPTA_iso2_enzyme in the cytosol. Succinyldiaminopimelate transaminase (rev) (iso2) (EC 2.6.1.17), encoded by puuE [b1302].
- 2-Oxoglutarate + N-Succinyl-LL-2,6-diaminoheptanedioate → L-Glutamate + N-Succinyl-2-L-amino-6-oxoheptanedioate + flux forward coupling for R_SDPTA + fwd efficiency SDPTA_iso2_enzyme in the cytosol. Succinyldiaminopimelate transaminase (iso2) (EC 2.6.1.17), encoded by puuE [b1302].
- L-Glutamate + N-Succinyl-2-L-amino-6-oxoheptanedioate → 2-Oxoglutarate + N-Succinyl-LL-2,6-diaminoheptanedioate + flux reverse coupling for R_SDPTA + rev efficiency SDPTA_iso3_enzyme in the cytosol. Succinyldiaminopimelate transaminase (rev) (iso3) (EC 2.6.1.17), encoded by astC [b1748].
- 2-Oxoglutarate + N-Succinyl-LL-2,6-diaminoheptanedioate → L-Glutamate + N-Succinyl-2-L-amino-6-oxoheptanedioate + flux forward coupling for R_SDPTA + fwd efficiency SDPTA_iso3_enzyme in the cytosol. Succinyldiaminopimelate transaminase (iso3) (EC 2.6.1.17), encoded by astC [b1748].
- L-Glutamate + N-Succinyl-2-L-amino-6-oxoheptanedioate → 2-Oxoglutarate + N-Succinyl-LL-2,6-diaminoheptanedioate + flux reverse coupling for R_SDPTA + rev efficiency SDPTA_iso4_enzyme in the cytosol. Succinyldiaminopimelate transaminase (rev) (iso4) (EC 2.6.1.17), encoded by gabT [b2662].
- 2-Oxoglutarate + N-Succinyl-LL-2,6-diaminoheptanedioate → L-Glutamate + N-Succinyl-2-L-amino-6-oxoheptanedioate + flux forward coupling for R_SDPTA + fwd efficiency SDPTA_iso4_enzyme in the cytosol. Succinyldiaminopimelate transaminase (iso4) (EC 2.6.1.17), encoded by gabT [b2662].
- L-Glutamate + N-Succinyl-2-L-amino-6-oxoheptanedioate → 2-Oxoglutarate + N-Succinyl-LL-2,6-diaminoheptanedioate + flux reverse coupling for R_SDPTA + rev efficiency SDPTA_iso5_enzyme in the cytosol. Succinyldiaminopimelate transaminase (rev) (iso5) (EC 2.6.1.17), encoded by argD [b3359].
- 2-Oxoglutarate + N-Succinyl-LL-2,6-diaminoheptanedioate → L-Glutamate + N-Succinyl-2-L-amino-6-oxoheptanedioate + flux forward coupling for R_SDPTA + fwd efficiency SDPTA_iso5_enzyme in the cytosol. Succinyldiaminopimelate transaminase (iso5) (EC 2.6.1.17), encoded by argD [b3359].
- ATP + L-Homoserine → ADP + H+ + O-Phospho-L-homoserine + flux forward coupling for R_HSK + fwd efficiency HSK_enzyme in the cytosol. Homoserine kinase (EC 2.7.1.39), encoded by thrB [b0003].
- H2O + O-Phospho-L-homoserine → Phosphate + L-Threonine + flux forward coupling for R_THRS + fwd efficiency THRS_enzyme in the cytosol. Threonine synthase (EC 4.2.3.1), encoded by thrC [b0004].
- L-Threonine → Acetaldehyde + Glycine + flux forward coupling for R_THRA + fwd efficiency THRA_iso1_enzyme in the cytosol. Threonine aldolase (iso1) (EC 4.1.2.48, 4.1.2.5), encoded by ltaE [b0870].
- L-Threonine → Acetaldehyde + Glycine + flux forward coupling for R_THRA + fwd efficiency THRA_iso2_enzyme in the cytosol. Threonine aldolase (iso2) (EC 4.1.2.48, 4.1.2.5), encoded by glyA [b2551].
- L-Aspartate 4-semialdehyde + Pyruvate → 2,3-Dihydrodipicolinate + 2 H2O + H+ + flux forward coupling for R_DHDPS + fwd efficiency DHDPS_enzyme in the cytosol. Dihydrodipicolinate synthase, encoded by dapA [b2478].
- L-Aspartate 4-semialdehyde + NADP+ + Phosphate → 4-Phospho-L-aspartate + H+ + NADPH + flux forward coupling for R_ASAD + fwd efficiency ASAD_enzyme in the cytosol. Aspartate-semialdehyde dehydrogenase (EC 1.2.1.11), encoded by asd [b3433].
- 4-Phospho-L-aspartate + H+ + NADPH → L-Aspartate 4-semialdehyde + NADP+ + Phosphate + flux reverse coupling for R_ASAD + rev efficiency ASAD_enzyme in the cytosol. Aspartate-semialdehyde dehydrogenase (rev) (EC 1.2.1.11), encoded by asd [b3433].
- L-Aspartate 4-semialdehyde + H+ + NADPH → L-Homoserine + NADP+ + flux reverse coupling for R_HSDy + rev efficiency HSDy_iso1_enzyme in the cytosol. Homoserine dehydrogenase (NADPH) (rev) (iso1) (EC 1.1.1.3), encoded by thrA [b0002].
- L-Homoserine + NADP+ → L-Aspartate 4-semialdehyde + H+ + NADPH + flux forward coupling for R_HSDy + fwd efficiency HSDy_iso1_enzyme in the cytosol. Homoserine dehydrogenase (NADPH) (iso1) (EC 1.1.1.3), encoded by thrA [b0002].
- L-Aspartate 4-semialdehyde + H+ + NADPH → L-Homoserine + NADP+ + flux reverse coupling for R_HSDy + rev efficiency HSDy_iso2_enzyme in the cytosol. Homoserine dehydrogenase (NADPH) (rev) (iso2) (EC 1.1.1.3), encoded by metL [b3940].
- L-Homoserine + NADP+ → L-Aspartate 4-semialdehyde + H+ + NADPH + flux forward coupling for R_HSDy + fwd efficiency HSDy_iso2_enzyme in the cytosol. Homoserine dehydrogenase (NADPH) (iso2) (EC 1.1.1.3), encoded by metL [b3940].
- 4-Phospho-L-aspartate + ADP → L-Aspartate + ATP + flux reverse coupling for R_ASPK + rev efficiency ASPK_iso1_enzyme in the cytosol. Aspartate kinase (rev) (iso1) (EC 2.7.2.4), encoded by thrA [b0002].
- L-Aspartate + ATP → 4-Phospho-L-aspartate + ADP + flux forward coupling for R_ASPK + fwd efficiency ASPK_iso1_enzyme in the cytosol. Aspartate kinase (iso1) (EC 2.7.2.4), encoded by thrA [b0002].
- 4-Phospho-L-aspartate + ADP → L-Aspartate + ATP + flux reverse coupling for R_ASPK + rev efficiency ASPK_iso2_enzyme in the cytosol. Aspartate kinase (rev) (iso2) (EC 2.7.2.4), encoded by metL [b3940].
- L-Aspartate + ATP → 4-Phospho-L-aspartate + ADP + flux forward coupling for R_ASPK + fwd efficiency ASPK_iso2_enzyme in the cytosol. Aspartate kinase (iso2) (EC 2.7.2.4), encoded by metL [b3940].
- 4-Phospho-L-aspartate + ADP → L-Aspartate + ATP + flux reverse coupling for R_ASPK + rev efficiency ASPK_iso3_enzyme in the cytosol. Aspartate kinase (rev) (iso3) (EC 2.7.2.4), encoded by lysC [b4024].
- L-Aspartate + ATP → 4-Phospho-L-aspartate + ADP + flux forward coupling for R_ASPK + fwd efficiency ASPK_iso3_enzyme in the cytosol. Aspartate kinase (iso3) (EC 2.7.2.4), encoded by lysC [b4024].
- L-Allo-threonine + NADP+ → L-2-Amino-3-oxobutanoate + H+ + NADPH + flux forward coupling for R_ATHRDHr + fwd efficiency ATHRDHr_enzyme in the cytosol. L-allo-threonine dehydrogenase (EC 1.1.1.381), encoded by ydfG [b1539].
- L-2-Amino-3-oxobutanoate + H+ + NADPH → L-Allo-threonine + NADP+ + flux reverse coupling for R_ATHRDHr + rev efficiency ATHRDHr_enzyme in the cytosol. L-allo-threonine dehydrogenase (rev) (EC 1.1.1.381), encoded by ydfG [b1539].
- L-Allo-threonine → Acetaldehyde + Glycine + flux forward coupling for R_THRA2 + fwd efficiency THRA2_iso1_enzyme in the cytosol. L-allo-Threonine Aldolase (iso1), encoded by ltaE [b0870].
- L-Allo-threonine → Acetaldehyde + Glycine + flux forward coupling for R_THRA2 + fwd efficiency THRA2_iso2_enzyme in the cytosol. L-allo-Threonine Aldolase (iso2), encoded by glyA [b2551].